Biosynthesis of ansamycins in Francisella philomiragia subsp. philomiragia (strain ATCC 25017)
Subsystem of Path2Models BMID000000140959, a genome-scale metabolic model of Francisella philomiragia subsp. philomiragia (strain ATCC 25017). It holds 1 reaction and 1 gene.
The model assigns no subsystems; reactions are grouped by the KEGG pathway of their KEGG reaction, so a group may be only a fragment of its pathway. Arrows are two-way because the pipeline did not curate directions.

1. sedoheptulose-7-phosphate:D-glyceraldehyde-3-phosphate glycolaldehydetransferase, EC 2.2.1.-, 2.2.1.1
   sedoheptulose 7-phosphate(2-) + 1-deoxy-1-imino-D-erythrose 4-phosphate <-> 3-amino-3-deoxy-D-fructose 6-phosphate + D-ribose 5-phosphate  (intracellular)
   Genes: Fphi_1355